One subsystem of Path2Models BMID000000141189, a genome-scale metabolic model of Chlamydia trachomatis serovar B (strain Jali20/OT): 1 reaction and 2 genes.
The model assigns no subsystems; reactions are grouped by the KEGG pathway of their KEGG reaction, so a group may be only a fragment of its pathway. Arrows are two-way because the pipeline did not curate directions.

1. D-Ribulose-5-phosphate 3-epimerase, EC 5.1.3.1
   D-xylulose 5-phosphate(2-) <=> D-ribulose 5-phosphate(2-)  (intracellular)
   Genes: JALI_1201 or MetaCyc_GJU4_125_MONOMER
   KEGG R01529

Genes: JALI_1201, MetaCyc_GJU4_125_MONOMER

Subsystem: Pentose and glucuronate interconversions